Tyrosine metabolism in Bacteroides sp. 1_1_14
Subsystem of AGORA 1.03 Bacteroides sp. 1_1_14, a genome-scale metabolic model of Bacteroides sp. 1_1_14. It holds 4 reactions and 2 genes.

reaction | equation | compartment | EC | gene rule | PMID
L_AROND: Arogenate dehydrogenase (NAD+) | L-Arogenate + NAD+ <=> CO2 + NADH + L-tyrosine | cytosol | - | 469585.3.peg.1706 | -
TYRTA: Tyrosine Transaminase | 2-Oxoglutarate + L-tyrosine <=> 3-(4-hydroxyphenyl)pyruvate + L-glutamate(1-) | cytosol | 2.6.1.1, 2.6.1.5, 2.6.1.57 | 469585.3.peg.843 | -
PPND: prephenate dehydrogenase | NAD+ + Prephenate => 3-(4-hydroxyphenyl)pyruvate + CO2 + NADH | cytosol | 1.3.1.12 | 469585.3.peg.1706 | -
PPND2: PrephenateNADP+ oxidoreductase(decarboxylating) | NADP+ + Prephenate => 3-(4-hydroxyphenyl)pyruvate + CO2 + NADPH | cytosol | 1.3.1.13 | 469585.3.peg.1706 | -